140 (SBRG/bigg_models): Unassigned
Organism: an organism or community that the file does not name
28 reactions and 34 genes.

- trans-Aconitate <=> cis-Aconitate in the cytosol. Aconitate isomerase (spontaneous) (EC 5.3.3.7), spontaneous (no gene).
- trans-Aconitate + S-Adenosyl-L-methionine => E-3-carboxy-2-pentenedioate 6-methyl ester + S-Adenosyl-L-homocysteine in the cytosol. Trans-aconitate methyltransferase (EC 2.1.1.144), encoded by tam.
- applipoprotein + phosphatidylethanolamine (dihexadecanoyl, n-C16:0) => 2-Acyl-sn-glycero-3-phosphoethanolamine (n-C16:0) + lipoprotein in the periplasm. Apolipoprotein N-acyltransferase (phosphatidylethanolamine, periplasm), encoded by ECO26_0732 and ECO26_2405.
- applipoprotein + Phosphatidylglycerol (dihexadecanoyl, n-C16:0) => 2-Acyl-sn-glycero-3-phosphoglycerol (n-C16:0) + lipoprotein in the periplasm. Apolipoprotein N-acyltransferase (phosphatidylglycerol, periplasm), encoded by ECO26_0732 and ECO26_2405.
- H2O + ATP => H+ + Phosphate + ADP in the cytosol. ATP maintenance requirement (EC 3.6.1.15, 3.6.1.3, 3.6.1.5), no gene assigned.
- 2 Hydrogen peroxide => 2 H2O + O2 in the cytosol. Catalase (EC 1.11.1.21, 1.11.1.6), encoded by ECO26_2506 or ECO26_4642. Closed in the default model.
- ATP + Ammonium + CO2 <=> ADP + Carbamoyl phosphate + 2 H+ in the cytosol. Carbamate kinase (EC 2.7.2.2), encoded by ECO26_0554 or ECO26_0357 or ECO26_3963.
- Choline + Nicotinamide adenine dinucleotide => Nicotinamide adenine dinucleotide - reduced + Betaine aldehyde + H+ in the cytosol. Choline dehydrogenase (EC 1.1.1, 1.1.1.1), encoded by ECO26_0345.
- H2O + Betaine aldehyde + Nicotinamide adenine dinucleotide => Nicotinamide adenine dinucleotide - reduced + Glycine betaine + 2 H+ in the cytosol. Betaine-aldehyde dehydrogenase (EC 1.2.1.8), encoded by ECO26_0346.
- H2O + Betaine aldehyde + Nicotinamide adenine dinucleotide phosphate => Glycine betaine + Nicotinamide adenine dinucleotide phosphate - reduced + 2 H+ in the cytosol. Betaine-aldehyde dehydrogenase (EC 1.2.1.8), encoded by ECO26_0346.
- Thiosulfate + Hydrogen cyanide => H+ + Thiocyanate + Sulfite in the cytosol. Cyanide sulfurtransferase (EC 2.8.1.1), encoded by ECO26_4512.
- Ubiquinone-8 [cytosol] + periplasmic protein disulfide isomerase I (reduced) [periplasm] => Ubiquinol-8 [cytosol] + periplasmic protein disulfide isomerase I (oxidized) [periplasm]. DsbA protein reoxidation reaction (aerobic), encoded by ECO26_4732 and ECO26_1698.
- periplasmic protein disulfide isomerase I (reduced) [periplasm] + Menaquinone 8 [cytosol] => periplasmic protein disulfide isomerase I (oxidized) [periplasm] + Menaquinol 8 [cytosol]. DsbA protein reoxidation reaction (anaerobic), encoded by ECO26_4732 and ECO26_1698.
- protein disulfide isomerase II (oxidized) + 2 Reduced glutathione => protein disulfide isomerase II (reduced) + Oxidized glutathione in the periplasm. DsbC:glutathione thiotransferase, encoded by ECO26_3982.
- Reduced thioredoxin + fused thiol:disulfide interchange protein (oxidized) => fused thiol:disulfide interchange protein (reduced) + Oxidized thioredoxin in the cytosol. DsbD reductase, encoded by (ECO26_5302 and ECO26_3629) or (ECO26_5302 and ECO26_4806).
- 2 Reduced glutathione + periplasmic disulfide isomerase/thiol-disulphide oxidase (oxidized) => periplasmic disulfide isomerase/thiol-disulphide oxidase (reduced) + Oxidized glutathione in the periplasm. DsbG:glutathione thiotransferase, encoded by ECO26_0680.
- 2 flavodoxin semi oxidized + Nicotinamide adenine dinucleotide phosphate - reduced => Nicotinamide adenine dinucleotide phosphate + H+ + 2 Flavodoxin reduced in the cytosol. Flavodoxin reductase (NADPH), encoded by (ECO26_0749 and ECO26_4661) or (ECO26_3984 and ECO26_4661).
- 2 Reduced glutathione + glutaredoxin (oxidized) => Oxidized glutathione + glutaredoxin (reduced) in the cytosol. Glutaredoxin reductase (EC 1.8.4.2), encoded by ECO26_1397 or ECO26_4987 or ECO26_2383 or ECO26_0976.
- 2 Reduced glutathione + Hydrogen peroxide => 2 H2O + Oxidized glutathione in the cytosol. Glutathione peridoxase (EC 1.11.1.9), encoded by ECO26_2439.
- H2O + CO2 <=> Bicarbonate + H+ in the cytosol. HCO3 equilibration reaction (EC 4.2.1.1), encoded by ECO26_0128 or ECO26_0376.
- Oxalureate + Phosphate => Carbamoyl phosphate + Oxamate in the cytosol. Oxamate transcarbamoylase (EC 2.1.3.5), no gene assigned.
- H2O + Phosphonate => Phosphate + H2 in the periplasm. Phosphonate hydrogenase (periplasm), encoded by ECO26_0416.
- H2O + ATP + Selenide => Phosphate + AMP + Selenophosphate in the cytosol. Selenophosphate synthase (EC 2.7.9.3), encoded by ECO26_2539.
- 2 Superoxide anion + 2 H+ => Hydrogen peroxide + O2 in the cytosol. Superoxide dismutase (EC 1.15.1.1), encoded by ECO26_4676 or ECO26_2385. Closed in the default model.
- 2 H+ + 2 Superoxide anion => Hydrogen peroxide + O2 in the periplasm. Superoxide dismutase (EC 1.15.1.1), encoded by ECO26_2375. Closed in the default model.
- Hydrogen peroxide + Reduced thioredoxin => 2 H2O + Oxidized thioredoxin in the cytosol. Hydrogen peroxide reductase (thioredoxin) (EC 1.11.1.15, 1.11.1.16), encoded by (ECO26_3526 and ECO26_4806) or (ECO26_3526 and ECO26_3629) or ECO26_2439.
- 2 H2O + O2 + Urate => Hydrogen peroxide + Allantoin + CO2 in the cytosol. Uricase (EC 1.7.3.3), no gene assigned.
- flavodoxin-oxidized + Nicotinamide adenine dinucleotide phosphate - reduced + H+ => flavodoxin-reduced + Nicotinamide adenine dinucleotide phosphate in the cytosol. Flavodoxin reductase (NADPH) (EC 1.19.1.1, 1.19.1.), encoded by (ECO26_0749 and ECO26_4661) or (ECO26_3984 and ECO26_4661).